Anthocyanin biosynthesis in an organism or community that the file does not name
Subsystem of FNEF8-bin_29_2 (celawson87/reverseEcology), a genome-scale metabolic model of an organism or community that the file does not name. It holds 8 reactions and 2 genes.
The model file names no subsystems; reactions are grouped by the subsystem or pathway that their identifiers have in BiGG, VMH, KEGG or MetaCyc, so a group may be only a fragment of its pathway.

reaction | equation | compartment | EC | gene rule | PMID
rxn07670_c: hydroxycinnamoyl CoA anthocyanidin 3 5 diglucoside 5 O glucoside 6 O hydroxycinnamoyltransferase | 4-Coumaroyl-CoA + Pelargonin <-> CoA + Pelargonidin 3-O-beta-D-glucoside 5-O-(6-coumaroyl-beta-D-glucoside) | cytosol | 2.3.1.153 | FNEF8-bin_29_2_CDS_4014 | -
rxn07721_c: hydroxycinnamoyl CoA anthocyanidin 3 5 diglucoside 5 O glucoside 6 O hydroxycinnamoyltransferase | Caffeoyl-CoA + Cyanin <-> CoA + Cyanidin 3-glucoside 5-caffeoylglucoside | cytosol | 2.3.1.153 | FNEF8-bin_29_2_CDS_4014 | -
rxn07734_c: hydroxycinnamoyl CoA anthocyanidin 3 5 diglucoside 5 O glucoside 6 O hydroxycinnamoyltransferase | Caffeoyl-CoA + Delphin <-> CoA + Delphinidin 3-glucoside 5-caffoyl-glucoside | cytosol | 2.3.1.153 | FNEF8-bin_29_2_CDS_4014 | -
rxn04634_c: UDP-glucose:cyanidin 3-O-rutinoside 5-O-beta-D-glucosyltransferase | UDP-glucose + Cyanidin 3-O-rutinoside <-> UDP + Cyanidin 3-O-rutinoside 5-O-beta-D-glucoside | cytosol | 2.4.1.116 | FNEF8-bin_29_2_CDS_3119 | -
rxn07673_c: hydroxycinnamoyl CoA anthocyanidin 3 5 diglucoside 5 O glucoside 6 O hydroxycinnamoyltransferase | 4-Coumaroyl-CoA + Delphin <-> CoA + Delphinidin 3-O-beta-D-glucoside 5-O-(6-coumaroyl-beta-D-glucoside) | cytosol | 2.3.1.153 | FNEF8-bin_29_2_CDS_4014 | -
rxn04618_c: UDP glucose pelargonidin 3 O rutinoside 5 O beta D glucosyltransferase | UDP-glucose + Pelargonidin 3-O-rutinoside <-> UDP + Pelargonidin 3-rutinoside-5-glucopyranoside | cytosol | 2.4.1.116 | FNEF8-bin_29_2_CDS_3119 | -
rxn07720_c: hydroxycinnamoyl CoA anthocyanidin 3 5 diglucoside 5 O glucoside 6 O hydroxycinnamoyltransferase | Caffeoyl-CoA + Pelargonin <-> CoA + Pelargonidin 3-glucoside 5-caffeoylglucoside | cytosol | 2.3.1.153 | FNEF8-bin_29_2_CDS_4014 | -
rxn07672_c: hydroxycinnamoyl CoA anthocyanidin 3 5 diglucoside 5 O glucoside 6 O hydroxycinnamoyltransferase | 4-Coumaroyl-CoA + Cyanin <-> CoA + Cyanidin 3-O-beta-D-glucoside 5-O-(6-coumaroyl-beta-D-glucoside) | cytosol | 2.3.1.153 | FNEF8-bin_29_2_CDS_4014 | -

Genes: FNEF8-bin_29_2_CDS_4014, FNEF8-bin_29_2_CDS_3119